superpathway of chorismate metabolism in Alistipes shahii
Subsystem of 328814.0 (lanl/friendlyNets), a genome-scale metabolic model of Alistipes shahii. It holds 4 reactions and 3 genes.
The model file names no subsystems; reactions are grouped by the subsystem or pathway that their identifiers have in BiGG, VMH, KEGG or MetaCyc, so a group may be only a fragment of its pathway.

1. 1,4-dihydroxy-2-naphthoate octaprenyltransferase (rxn08333_c0), EC 2.5.1.74
   1-4-Dihydroxy-2-naphthoate + Farnesylfarnesylgeraniol -> 2-Demethylmenaquinol 8 + CO2 + PPi  (cytosol)
   Genes: WP_149886815.1

2. S-adenosylmethione:2-demthylmenaquinole methyltransferase (menaquinone 8) (rxn08130_c0), EC 2.1.1.163
   S-Adenosyl-L-methionine + 2-Demethylmenaquinol 8 <-> S-Adenosyl-homocysteine + H+ + Menaquinol 8  (cytosol)
   Genes: WP_015547082.1

3. GTP 7,8-8,9-dihydrolase (rxn00299_c0), EC 3.5.4.16
   H2O + GTP -> Formate + H+ + 7,8-Dihydroneopterin 3'-triphosphate  (cytosol)
   Genes: WP_019151937.1

4. 5-demethylubiquinone-8 methyltransferase (rxn40674_c0), EC 2.1.1.64
   S-Adenosyl-L-methionine + 2-Octaprenyl-3-methyl-5-hydroxy-6-methoxy-1,4-benzoquinone -> S-Adenosyl-homocysteine + H+ + Ubiquinol-8  (cytosol)

Genes: WP_149886815.1, WP_019151937.1, WP_015547082.1